Formaldehyde assimilation: Ribulose monophosphate pathway in Escherichia coli K-12
Subsystem of Escherichia coli K12 SEED model (ModelSEED/ProjectNotebooks), a genome-scale metabolic model of Escherichia coli K-12. It holds 10 reactions and 10 genes.

1. D-Glucose-6-phosphate ketol-isomerase (rxn00558), EC 5.3.1.9
   D-glucose-6-phosphate <=> D-fructose-6-phosphate  (cytosol)
   Genes: peg.3934

2. L-Glutamine:D-fructose-6-phosphate aminotransferase (hexose (rxn00555), EC 2.6.1.16
   L-Glutamine + D-fructose-6-phosphate <=> L-Glutamate + D-Glucosamine phosphate  (cytosol)
   Genes: peg.3666

3. D-Glucosamine-6-phosphate ketol-isomerase(deaminating) (rxn00552), EC 3.5.99.6
   H2O + D-Glucosamine phosphate => NH3 + D-fructose-6-phosphate  (cytosol)
   Genes: peg.668

4. beta-D-Glucose 6-phosphate ketol-isomerase (rxn02380), EC 5.3.1.9
   beta-D-Glucose 6-phosphate <=> D-fructose-6-phosphate  (cytosol)
   Genes: peg.3934

5. D-Glucose-6-phosphate:NADP+ 1-oxoreductase (rxn00604), EC 1.1.1.49
   NADP + D-glucose-6-phosphate <=> NADPH + H+ + 6-phospho-D-glucono-1-5-lactone  (cytosol)
   Genes: peg.1836

6. 6-Phospho-D-glucono-1,5-lactone lactonohydrolase (rxn01476), EC 3.1.1.31
   H2O + 6-phospho-D-glucono-1-5-lactone <=> H+ + 6-Phospho-D-gluconate  (cytosol)
   Genes: peg.753

7. 6-Phospho-D-gluconate hydro-lyase (rxn01477), EC 4.2.1.12
   6-Phospho-D-gluconate => H2O + 2-Keto-3-deoxy-6-phosphogluconate  (cytosol)
   Genes: peg.1835

8. 2-dehydro-3-deoxy-D-gluconate-6-phosphate (rxn03884), EC 4.1.2.14
   2-Keto-3-deoxy-6-phosphogluconate <=> Pyruvate + Glyceraldehyde3-phosphate  (cytosol)
   Genes: peg.1834

9. D-Fructose-1,6-bisphosphate D-glyceraldehyde-3-phosphate-lyase (rxn00786), EC 4.1.2.13
   D-fructose-1,6-bisphosphate <=> Glycerone-phosphate + Glyceraldehyde3-phosphate  (cytosol)
   Genes: (peg.2072) or (peg.2876)

10. 6-Phospho-D-gluconate:NADP+ 2-oxidoreductase (decarboxylating) (rxn01115), EC 1.1.1.44
   NADP + 6-Phospho-D-gluconate => NADPH + CO2 + D-Ribulose5-phosphate  (cytosol)
   Genes: peg.2004

Genes: peg.3934, peg.1836, peg.2072, peg.2876, peg.3666, peg.1835, peg.2004, peg.1834, peg.753, peg.668